# Cardiolipin Biosynthesis CL(i-15:0/18:2(9Z,11Z)/20:0/a-25:0) (SMP0703073)

Organism: Rattus norvegicus
Category: Metabolite Pathway / Metabolic
Propagated by homology from SMP0242392

## Summary
Cardiolipin (CL) is an important component of the inner mitochondrial membrane where it constitutes about 20% of the total lipid composition. It is essential for the optimal function of numerous enzymes that are involved in mitochondrial energy metabolism (Wikipedia). Cardiolipin biosynthesis occurs mainly in the mitochondria, but there also exists an alternative synthesis route for CDP-diacylglycerol that takes place in the endoplasmic reticulum. This second route may supplement this pathway. All membrane-localized enzymes are coloured dark green in the image. First, dihydroxyacetone phosphate (or glycerone phosphate) from glycolysis is used by the cytosolic enzyme glycerol-3-phosphate dehydrogenase [NAD(+)] to synthesize sn-glycerol 3-phosphate. Second, the mitochondrial outer membrane enzyme glycerol-3-phosphate acyltransferase esterifies an acyl-group to the sn-1 position of sn-glycerol 3-phosphate to form 1-acyl-sn-glycerol 3-phosphate (lysophosphatidic acid or LPA). Third, the enzyme 1-acyl-sn-glycerol-3-phosphate acyltransferase converts LPA into phosphatidic acid (PA or 1,2-diacyl-sn-glycerol 3-phosphate) by esterifying an acyl-group to the sn-2 position of the glycerol backbone. PA is then transferred to the inner mitochondrial membrane to continue cardiolipin synthesis. Fourth, magnesium-dependent phosphatidate cytidylyltransferase catalyzes the conversion of PA into CDP-diacylglycerol. Fifth, CDP-diacylglycerol--glycerol-3-phosphate 3-phosphatidyltransferase synthesizes phosphatidylglycerophosphate (PGP). Sixth, phosphatidylglycerophosphatase and protein-tyrosine phosphatase dephosphorylates PGP to form phosphatidylglycerol (PG). Last, cardiolipin synthase catalyzes the synthesis of cardiolipin by transferring a phosphatidyl group from a second CDP-diacylglycerol to PG. It requires a divalent metal cation cofactor.

## References
PMID 15057822, PMID 22673903, PMID 15489334, PMID 15632090